One subsystem of Geobacillus thermoglucosidasius genome-scale model (biosustain/p-thermo), a genome-scale metabolic model of an organism or community that the file does not name: 3 reactions and 2 genes.

reaction | equation | compartment | EC | gene rule | PMID
R00239 | Glutamate + tRNA(Glu) ⇌ L-Glutamate 5-phosphate + ADP | cytosol | 2.7.2.11 | Gthg02266 | -
R03313 | L-Glutamate 5-phosphate + Reduced nicotinamide adenine dinucleotide phosphate + H+ ⇌ L-Glutamate 5-semialdehyde + Orthophosphoric acid + NADP+ | cytosol | 1.2.1.41 | Gthg02267 | -
R03314 | L-Glutamate 5-semialdehyde ⇌ (S)-1-Pyrroline-5-carboxylate + H2O | cytosol | - | - | -

Subsystem: Carbapenem biosynthesis